SRR9275041.asm1 (Gibbons-Lab/2021_microbiome_course_data): Polyprenyl Metabolism
Organism: an organism or community that the file does not name
8 reactions and 3 genes.
The model file names no subsystems; reactions are grouped by the subsystem or pathway that their identifiers have in BiGG, VMH, KEGG or MetaCyc, so a group may be only a fragment of its pathway.

- 2-C-methyl-D-erythritol 2,4-cyclodiphosphate + 2 Reduced ferredoxin → 2 Oxidized ferredoxin + H2O + Hmbpp c in the cytosol. HMEDS, encoded by k141_43_34.
- 2 H+ + Hmbpp c + Nicotinamide adenine dinucleotide - reduced → H2O + Isopentenyl diphosphate + Nicotinamide adenine dinucleotide in the cytosol. HMEDR, encoded by k141_40_63.
- Farnesyl diphosphate + 7 Isopentenyl diphosphate → (E,E,E,E,E,E,E,Z,Z) Decaprenyl diphosphate + 7 Diphosphate in the cytosol. DCPDPS, no gene assigned.
- (E,E,E,E,E,E,E,Z,Z) Decaprenyl diphosphate + Isopentenyl diphosphate + H+ → Diphosphate + Undecaprenyl diphosphate in the cytosol. UDPDPS2, encoded by k141_43_31.
- Farnesyl diphosphate + 7 Isopentenyl diphosphate → All trans Decaprenyl diphosphate + 7 Diphosphate in the cytosol. Decaprenyl synthase (EC 2.5.1.91), encoded by k141_43_31.
- All trans Decaprenyl diphosphate + Isopentenyl diphosphate + H+ → Diphosphate + Undecaprenyl diphosphate in the cytosol. Undecaprenyl-diphosphate synthase, encoded by k141_43_31.
- Geranylgeranyl diphosphate + 7 Isopentenyl diphosphate + H+ → 7 Diphosphate + Undecaprenyl diphosphate in the cytosol. IPDPUDCT, encoded by k141_43_31.
- 2-C-methyl-D-erythritol 2,4-cyclodiphosphate + H+ → 1-hydroxy-2-methyl-2-(E)-butenyl 4-diphosphate + H2O in the cytosol. 2C-methyl-D-erythritol 2,4 cyclodiphosphate dehydratase, encoded by k141_43_34.